Path2Models BMID000000142548: C5-Branched dibasic acid metabolism
Organism: Lactobacillus plantarum ZJ316
2 reactions and 2 genes.
The model assigns no subsystems; reactions are grouped by the KEGG pathway of their KEGG reaction, so a group may be only a fragment of its pathway. Arrows are two-way because the pipeline did not curate directions.

1. pyruvate:pyruvate acetaldehydetransferase (decarboxylating) (MNXR392_i), EC 2.2.1.6, 4.1.3.18
   H(+) + 2 pyruvate ⇌ CO(2) + 2-acetyllactate  (intracellular)
   Genes: zj316_1056
   KEGG R00006, R00226

2. 2-Acetolactate carboxy-lyase (MNXR391_i), EC 4.1.1.5
   H(+) + 2-acetyllactate ⇌ CO(2) + (R)-acetoin  (intracellular)
   Genes: zj316_1988
   KEGG R02947, R02948

Genes: zj316_1056, zj316_1988